NP_bin_29_pep (JianfengLiu1/Biohydrogen_GEMs_iMeta): Transport, extracellular
Organism: an organism or community that the file does not name
18 reactions and 8 genes.
The model file names no subsystems; reactions are grouped by the subsystem or pathway that their identifiers have in BiGG, VMH, KEGG or MetaCyc, so a group may be only a fragment of its pathway.

1. Acetaldehyde reversible transport (ACALDt)
   Acetaldehyde [extracellular space] ⇌ Acetaldehyde [cytosol]
   Genes: none (spontaneous)

2. N-acetylneuraminate proton symport (ACNAMt2)
   N-Acetylneuraminate [extracellular space] + H+ [extracellular space] → N-Acetylneuraminate [cytosol] + H+ [cytosol]
   Genes: NP_bin_29_GM000537

3. Adenine transport in via proton symport (ADEt2)
   Adenine [extracellular space] + H+ [extracellular space] → Adenine [cytosol] + H+ [cytosol]

4. Benzoate transport (diffusion) (BZt)
   Benzoate [extracellular space] ⇌ Benzoate [cytosol]
   Genes: none (spontaneous)

5. CO2 transporter via diffusion (CO2t)
   CO2 [extracellular space] ⇌ CO2 [cytosol]
   Genes: none (spontaneous)

6. Deoxycytidine transport in via proton symport (DCYTt2)
   Deoxycytidine [extracellular space] + H+ [extracellular space] → Deoxycytidine [cytosol] + H+ [cytosol]

7. Deoxyribose transport via ABC system (DRIBabc)
   ATP [cytosol] + Deoxyribose [extracellular space] + H2O [cytosol] → ADP [cytosol] + Deoxyribose [cytosol] + H+ [cytosol] + Phosphate [cytosol]
   Genes: NP_bin_29_GM000645 and NP_bin_29_GM001449

8. Iron  II  transport (FE2t)
   Fe2+ [extracellular space] → Fe2+ [cytosol]
   Genes: NP_bin_29_GM000976

9. H2O transport via diffusion (H2Ot)
   H2O [extracellular space] ⇌ H2O [cytosol]
   Genes: none (spontaneous)

10. Maltotetraose transport via ABC system (MALTTTRabc), EC 3.6.3
   ATP [cytosol] + H2O [cytosol] + Maltotetraose [extracellular space] → ADP [cytosol] + H+ [cytosol] + Maltotetraose [cytosol] + Phosphate [cytosol]
   Genes: NP_bin_29_GM000658 and NP_bin_29_GM000659 and NP_bin_29_GM000660

11. Maltose transport in via proton symport (MALTt2)
   H+ [extracellular space] + Maltose [extracellular space] → H+ [cytosol] + Maltose [cytosol]
   Genes: NP_bin_29_GM000537

12. D mannose transport in via proton symport (MANt2)
   H+ [extracellular space] + D-Mannose [extracellular space] → H+ [cytosol] + D-Mannose [cytosol]
   Genes: NP_bin_29_GM000537

13. Nicotinic acid transport (NACt)
   Nicotinate [extracellular space] ⇌ Nicotinate [cytosol]

14. NMN permease (NMNP)
   NMN [extracellular space] → NMN [cytosol]

15. Octadecenoate  n C181  transport in via uniport (OCDCEAt)
   Octadecenoate (n-C18:1) [extracellular space] ⇌ Octadecenoate (n-C18:1) [cytosol]

16. Spermidine transport in via proton antiport (SPMDt3i)
   H+ [extracellular space] + Spermidine [cytosol] → H+ [cytosol] + Spermidine [extracellular space]

17. Sucrose transport in via proton symport (SUCRt2)
   H+ [extracellular space] + Sucrose [extracellular space] → H+ [cytosol] + Sucrose [cytosol]
   Genes: NP_bin_29_GM000537

18. Uracil transport via facilated diffusion (URAt)
   Uracil [extracellular space] ⇌ Uracil [cytosol]
   Genes: NP_bin_29_GM000221

Genes: NP_bin_29_GM000537, NP_bin_29_GM000645, NP_bin_29_GM001449, NP_bin_29_GM000976, NP_bin_29_GM000658, NP_bin_29_GM000659, NP_bin_29_GM000660, NP_bin_29_GM000221